Peptide metabolism in Escherichia coli 99 1762
Subsystem of AGORA2 Escherichia coli 99 1762, a genome-scale metabolic model of Escherichia coli 99 1762, version 2.01. It holds 18 reactions and 11 genes.

reaction | equation | compartment | EC | gene rule | PMID
ALAASP1c: Hydrolysis of L-alanyl-L-aspartate | L-alanyl-L-aspartate + Water ⇌ L-alanine + L-aspartate | cytosol | 3.4.11.23 | (BC32_RS22185 or WP_001018194.1) or BC32_RS00210 or BC32_RS09145 or BC32_RS18175 or BC32_RS21725 or (BC32_RS27215 or BC32_RS27210) or (WP_000133587.1 or BC32_RS08480) or (BC32_RS27210 or BC32_RS27215 or BC32_RS23360) | -
ALAGLN1c: Hydrolysis of L-alanyl-L-glutamine | L-alanyl-L-glutamine + Water ⇌ L-alanine + L-glutamine | cytosol | 3.4.11.23 | (BC32_RS22185 or WP_001018194.1) or BC32_RS00210 or BC32_RS09145 or BC32_RS18175 or BC32_RS21725 or (BC32_RS27210 or BC32_RS27215) or (WP_000133587.1 or BC32_RS08480) or (BC32_RS27215 or BC32_RS23360 or BC32_RS27210) | -
ALAGLU1c: Hydrolysis of L-alanyl-L-glutamate | L-alanyl-L-glutamate + Water ⇌ L-alanine + L-glutamate | cytosol | 3.4.11.23 | (WP_001018194.1 or BC32_RS22185) or BC32_RS00210 or BC32_RS09145 or BC32_RS18175 or BC32_RS21725 or (BC32_RS27215 or BC32_RS27210) or (WP_000133587.1 or BC32_RS08480) or (BC32_RS23360 or BC32_RS27215 or BC32_RS27210) | -
ALAGLY1c: Hydrolysis of L-alanylglycine | L-alanylglycine + Water ⇌ L-alanine + Glycine | cytosol | 3.4.11.23 | (WP_001018194.1 or BC32_RS22185) or BC32_RS00210 or BC32_RS09145 or BC32_RS18175 or BC32_RS21725 or (BC32_RS27210 or BC32_RS27215) or (BC32_RS08480 or WP_000133587.1) or (BC32_RS23360 or BC32_RS27215 or BC32_RS27210) | -
ALAHIS1c: Hydrolysis of L-alanyl-L-histidine | L-alanyl-L-histidine + Water ⇌ L-alanine + L-histidine | cytosol | 3.4.11.23 | (BC32_RS22185 or WP_001018194.1) or BC32_RS00210 or BC32_RS09145 or BC32_RS18175 or BC32_RS21725 or (BC32_RS27210 or BC32_RS27215) or (BC32_RS08480 or WP_000133587.1) or (BC32_RS27210 or BC32_RS23360 or BC32_RS27215) | -
ALALEU1c: Hydrolysis of L-alanyl-L-leucine | L-alanyl-L-leucine + Water ⇌ L-alanine + L-leucine | cytosol | 3.4.11.23 | (BC32_RS22185 or WP_001018194.1) or BC32_RS00210 or BC32_RS09145 or BC32_RS18175 or BC32_RS21725 or (BC32_RS27210 or BC32_RS27215) or (WP_000133587.1 or BC32_RS08480) or (BC32_RS27210 or BC32_RS23360 or BC32_RS27215) | -
ALATHR1c: Hydrolysis of L-alanyl-L-threonine | L-alanyl-L-threonine + Water ⇌ L-alanine + L-threonine | cytosol | 3.4.11.23 | (WP_001018194.1 or BC32_RS22185) or BC32_RS00210 or BC32_RS09145 or BC32_RS18175 or BC32_RS21725 or (BC32_RS27215 or BC32_RS27210) or (BC32_RS08480 or WP_000133587.1) or (BC32_RS23360 or BC32_RS27215 or BC32_RS27210) | -
METALA1c: Hydrolysis of L-methionyl-L-alanine | Water + L-methionyl-L-alanine ⇌ L-alanine + L-methionine | cytosol | 3.4.11.23 | (WP_001018194.1 or BC32_RS22185) or BC32_RS00210 or BC32_RS09145 or BC32_RS18175 or BC32_RS21725 or (BC32_RS27210 or BC32_RS27215) or (WP_000133587.1 or BC32_RS08480) or (BC32_RS27215 or BC32_RS23360 or BC32_RS27210) | -
GLYMET1c: Hydrolysis of Glycyl-L-methionine | Glycyl-L-methionine + Water ⇌ Glycine + L-methionine | cytosol | 3.4.11.23 | (WP_001018194.1 or BC32_RS22185) or BC32_RS00210 or BC32_RS09145 or BC32_RS18175 or BC32_RS21725 or (BC32_RS27215 or BC32_RS27210) or (BC32_RS08480 or WP_000133587.1) or (BC32_RS23360 or BC32_RS27215 or BC32_RS27210) | -
GLYASN1c: Hydrolysis of Glycyl-L-asparagine | Glycyl-L-asparagine + Water ⇌ L-asparagine + Glycine | cytosol | 3.4.11.23 | (WP_001018194.1 or BC32_RS22185) or BC32_RS00210 or BC32_RS09145 or BC32_RS18175 or BC32_RS21725 or (BC32_RS27215 or BC32_RS27210) or (BC32_RS08480 or WP_000133587.1) or (BC32_RS27210 or BC32_RS23360 or BC32_RS27215) | -
GLYASP1c: Hydrolysis of Glycyl-L-aspartate | Glycyl-L-aspartate + Water ⇌ L-aspartate + Glycine | cytosol | 3.4.11.23 | (WP_001018194.1 or BC32_RS22185) or BC32_RS00210 or BC32_RS09145 or BC32_RS18175 or BC32_RS21725 or (BC32_RS27215 or BC32_RS27210) or (BC32_RS08480 or WP_000133587.1) or (BC32_RS27210 or BC32_RS23360 or BC32_RS27215) | -
GLYGLN1c: Hydrolysis of Glycyl-L-glutamine | Glycyl-L-glutamine + Water ⇌ L-glutamine + Glycine | cytosol | 3.4.11.23 | (WP_001018194.1 or BC32_RS22185) or BC32_RS00210 or BC32_RS09145 or BC32_RS18175 or BC32_RS21725 or (BC32_RS27215 or BC32_RS27210) or (BC32_RS08480 or WP_000133587.1) or (BC32_RS27210 or BC32_RS27215 or BC32_RS23360) | -
GLYGLU1c: Hydrolysis of Glycyl-L-glutamate | Glycyl-L-glutamate + Water ⇌ L-glutamate + Glycine | cytosol | 3.4.11.23 | (WP_001018194.1 or BC32_RS22185) or BC32_RS00210 or BC32_RS09145 or BC32_RS18175 or BC32_RS21725 or (BC32_RS27215 or BC32_RS27210) or (WP_000133587.1 or BC32_RS08480) or (BC32_RS27210 or BC32_RS23360 or BC32_RS27215) | -
GLYLEUHYDROc: Hydrolysis of Glycylleucine | Glycylleucine + Water ⇌ Glycine + L-leucine | cytosol | 3.4.11.2 | (WP_001018194.1 or BC32_RS22185) or BC32_RS00210 or BC32_RS09145 or BC32_RS18175 or BC32_RS21725 or (BC32_RS27210 or BC32_RS27215) or (WP_000133587.1 or BC32_RS08480) or (BC32_RS27210 or BC32_RS23360 or BC32_RS27215) | -
GLYPHEHYc: Hydrolysis of Glycylphenylalanine | Glycylphenylalanine + Water ⇌ Glycine + L-phenylalanine | cytosol | 3.4.11.2 | (BC32_RS22185 or WP_001018194.1) or BC32_RS00210 or BC32_RS09145 or BC32_RS18175 or BC32_RS21725 or (BC32_RS27210 or BC32_RS27215) or (BC32_RS08480 or WP_000133587.1) or (BC32_RS23360 or BC32_RS27215 or BC32_RS27210) | -
GLYPROPRO1c: Hydrolysis of Prolylglycine | Glycylproline + Water ⇌ Glycine + L-proline | cytosol | 3.4.13.18 | (WP_001018194.1 or BC32_RS22185) or BC32_RS00210 or BC32_RS09145 or BC32_RS18175 or BC32_RS21725 or (BC32_RS27215 or BC32_RS27210) or (BC32_RS08480 or WP_000133587.1) or (BC32_RS27215 or BC32_RS23360 or BC32_RS27210) | -
GLYTYR1c: Hydrolysis of Glycyl-L-tyrosine | Glycyl-L-tyrosine + Water ⇌ Glycine + L-tyrosine | cytosol | 3.4.11.23 | (WP_001018194.1 or BC32_RS22185) or BC32_RS00210 or BC32_RS09145 or BC32_RS18175 or BC32_RS21725 or (BC32_RS27215 or BC32_RS27210) or (WP_000133587.1 or BC32_RS08480) or (BC32_RS27210 or BC32_RS23360 or BC32_RS27215) | -
AMPTASEGC: Gly-Cys aminopeptidase | Gly-Cys + Water → L-cysteine + Glycine | cytosol | - | (BC32_RS22185 or WP_001018194.1) or BC32_RS00210 or BC32_RS09145 or BC32_RS18175 or BC32_RS21725 or (BC32_RS27210 or BC32_RS27215) or (WP_000133587.1 or BC32_RS08480) or (BC32_RS27215 or BC32_RS23360 or BC32_RS27210) | -